One subsystem of AGORA2 Staphylococcus epidermidis NIHLM087, a genome-scale metabolic model of Staphylococcus epidermidis NIHLM087, version 2.01: 37 reactions and 34 genes.

- 2-methylbutanoyl-CoA(4-) + dihydrolipoamide <=> S-(2-Methylbutanoyl)-dihydrolipoamide + CoA in the cytosol. (S)-2-methylbutanoyl-CoA:enzyme N6-(dihydrolipoyl)lysine S-(2-methylbutanoyl)transferase (EC 2.3.1.168), encoded by HMPREF9993_RS04285.
- dihydrolipoamide + Isovaleryl-CoA <=> S-(2-Methylbutanoyl)-dihydrolipoamide + CoA in the cytosol. 3-methylbutanoyl-CoA:enzyme N6-(dihydrolipoyl)lysine (EC 2.3.1.168), encoded by HMPREF9993_RS04285.
- 2-Methyl-1-hydroxybutyl-TPP + lipoamide <=> S-(2-Methylbutanoyl)-dihydrolipoamide + Thiamine diphosphate in the cytosol. LPAMMBT2 (EC 1.2.4.4), encoded by HMPREF9993_RS04295 and HMPREF9993_RS04290.
- 3-methyl-2-oxobutanoate + H+ + Thiamine diphosphate => 2-Methyl-1-hydroxypropyl-TPP + CO2 in the cytosol. Branched-chain alpha-keto acid dehydrogenase, E1 component, beta subunit (EC 1.2.4.4), encoded by HMPREF9993_RS04290 and HMPREF9993_RS04295.
- 2-Methyl-1-hydroxypropyl-TPP + lipoamide <=> S-(2-Methylpropanoyl)-dihydrolipoamide + Thiamine diphosphate in the cytosol. LPAMMPT (EC 1.2.4.4), encoded by HMPREF9993_RS04295 and HMPREF9993_RS04290.
- dihydrolipoamide + isobutyryl-CoA(4-) <=> S-(2-Methylpropanoyl)-dihydrolipoamide + CoA in the cytosol. 2-methylpropanoyl-coa[c]:enzyme N6-(dihydrolipoyl)lysine (EC 2.3.1.168), encoded by HMPREF9993_RS04285.
- 3-methyl-2-oxopentanoate + H+ + Thiamine diphosphate => 2-Methyl-1-hydroxybutyl-TPP + CO2 in the cytosol. 3 methyl 2 oxopentanoate decarboxylase (EC 1.2.4.4), encoded by HMPREF9993_RS04290 and HMPREF9993_RS04295.
- 4-methyl-2-oxopentanoate + H+ + Thiamine diphosphate => 3-Methyl-1-hydroxybutyl-TPP + CO2 in the cytosol. 4-methyl-2-oxopentanoate decarboxylase (EC 1.2.4.4), encoded by HMPREF9993_RS04290 and HMPREF9993_RS04295.
- 3-Methyl-1-hydroxybutyl-TPP + lipoamide <=> S-(3-Methylbutanoyl)-dihydrolipoamide + Thiamine diphosphate in the cytosol. LPAMMBT (EC 1.2.4.4), encoded by HMPREF9993_RS04290 and HMPREF9993_RS04295.
- 2-Oxobutanoate + Hydroxy ethyl Thiamin diphosphate <=> (S)-2-Aceto-2-hydroxybutanoate + Thiamine diphosphate in the cytosol. (S)-2-Aceto-2-hydroxybutanoate pyruvate-lyase (carboxylating) (EC 2.2.1.6), encoded by 979201.3.1875_7.peg or 979201.3.1876_6.peg.
- (S)-2-Aceto-2-hydroxybutanoate <=> (R)-3-Hydroxy-3-methyl-2-oxopentanoate in the cytosol. (S)-2-Aceto-2-hydroxybutanoate isomerase (EC 1.1.1.86, 5.4.99.3), encoded by (HMPREF9993_RS09445 or ilvC) or (HMPREF9993_RS09445 or ilvC).
- (R)-2,3-Dihydroxy-3-methylpentanoate + NADP+ <=> (R)-3-Hydroxy-3-methyl-2-oxopentanoate + H+ + NADPH in the cytosol. (R)-2,3-Dihydroxy-3-methylpentanoate:NADP+ oxidoreductase (EC 1.1.1.86), encoded by (ilvC or HMPREF9993_RS09445) or (HMPREF9993_RS09445 or ilvC).
- (S)-2-Aceto-2-hydroxybutanoate + H+ + NADPH <=> (R)-2,3-Dihydroxy-3-methylpentanoate + NADP+ in the cytosol. ketol-acid reductoisomerase (2-Acetolactate) (EC 1.1.1.86), encoded by 979201.3.1874.peg.
- (R)-2,3-Dihydroxy-3-methylpentanoate => 3-methyl-2-oxopentanoate + H2O in the cytosol. Dihydroxy-acid dehydratase (2,3-dihydroxy-3-methylpentanoate) (EC 4.2.1.9), encoded by 979201.3.1877.peg.
- 2-Oxoglutarate + L-isoleucine <=> 3-methyl-2-oxopentanoate + L-glutamate in the cytosol. Isoleucine Transaminase (EC 2.6.1.42), encoded by 979201.3.2285_18.peg.
- 2-Oxoglutarate + L-leucine <=> 4-methyl-2-oxopentanoate + L-glutamate in the cytosol. Leucine Transaminase (EC 2.6.1.42, 2.6.1.6, 2.6.1.67), encoded by 979201.3.2285_18.peg.
- 2-Oxoglutarate + L-valine <=> 3-methyl-2-oxobutanoate + L-glutamate in the cytosol. Valine Transaminase (EC 2.6.1.42, 2.6.1.6), encoded by 979201.3.2285_18.peg.
- 3-Carboxy-3-hydroxy-4-methylpentanoate + CoA + H+ <=> 3-methyl-2-oxobutanoate + Acetyl-CoA + H2O in the cytosol. 3-methyl-2-oxobutanoate synthase (EC 2.3.3.13, 4.1.3.12), encoded by 979201.3.1873.peg.
- H+ + Pyruvate + Thiamine diphosphate => CO2 + Hydroxy ethyl Thiamin diphosphate in the cytosol. pyruvatethiamin diphosphate acetaldehydetransferase (EC 2.2.1.6), encoded by (WP_002494879.1 or HMPREF9993_RS09020) or (HMPREF9993_RS09450 and HMPREF9993_RS09455) or HMPREF9993_RS09315 or (HMPREF9993_RS01835 and HMPREF9993_RS01840) or (WP_002493822.1 or EQW00_RS04440) or (HMPREF9993_RS09020 or WP_002494879.1).
- (S)-2-Acetolactate + Thiamine diphosphate <=> Hydroxy ethyl Thiamin diphosphate + Pyruvate in the cytosol. 2-Acetolactate pyruvate-lyase (carboxylating) (EC 2.2.1.6), encoded by 979201.3.1875_7.peg or 979201.3.1876_6.peg.
- H+ + 2 Pyruvate => (S)-2-Acetolactate + CO2 in the cytosol. acetolactate synthase (EC 2.2.1.6), encoded by WP_002493822.1 or EQW00_RS04440.
- (S)-2-Acetolactate <=> 2-Oxo-3-hydroxyisovalerate in the cytosol. (S)-2-Acetolactate isomerase (EC 5.4.99.3, 1.1.1.86), encoded by 979201.3.1874.peg.
- (R)-2,3-Dihydroxy-3-methylbutanoate + NADP+ <=> 2-Oxo-3-hydroxyisovalerate + H+ + NADPH in the cytosol. ketol-acid reductoisomerase (2,3-dihydroxy-3-methylbutanoate) (EC 1.1.1.86), encoded by 979201.3.1874.peg.
- (R)-2,3-Dihydroxy-3-methylbutanoate + NADP+ <=> (S)-2-Acetolactate + H+ + NADPH in the cytosol. ketol-acid reductoisomerase (2,3-dihydroxy-3-methylbutanoate) (EC 1.1.1.86), encoded by 979201.3.1874.peg.
- S-Acetyldihydrolipoamide + Thiamine diphosphate => Hydroxy ethyl Thiamin diphosphate + lipoamide in the cytosol. Lipoamide synthase (EC 1.2.4.1), encoded by HMPREF9993_RS01835 and HMPREF9993_RS01840.
- 2 2-methylbutanoyl-CoA(4-) + O2 => 2 2-methylcrotonoyl-CoA(4-) + 2 H2O in the cytosol. (S)-2-methylbutanoyl-CoA:oxygen 2,3-oxidoreductase (EC 1.3.8.1), encoded by HMPREF9993_RS10540.
- 2 isobutyryl-CoA(4-) + O2 => 2 2-Methylprop-2-enoyl-CoA + 2 H2O in the cytosol. acyl-CoA dehydrogenase (Isobutiryl-CoA) (EC 1.3.8.1), encoded by HMPREF9993_RS10540.
- L-leucine <=> (3R)-beta-Leucine in the cytosol. (2S)-alpha-Leucine 2,3-aminomutase, encoded by WP_002493349.1 or HMPREF9993_RS00215.
- (R)-2,3-Dihydroxy-3-methylbutanoate => 3-methyl-2-oxobutanoate + H2O in the cytosol. dihydroxy-acid dehydratase (2,3-dihydroxy-3-methylbutanoate) (EC 4.2.1.9), encoded by 979201.3.1877.peg.
- 3-hydroxy-2-methylpropanoate + NAD+ => 2-methyl-3-oxopropanoate + H+ + NADH in the cytosol. 3 hydroxyisobutyrate dehydrogenase (EC 1.1.1.31), encoded by HMPREF9993_RS06100 or HMPREF9993_RS08470 or WP_002477110.1.
- D-erythro-3-Methylmalate + NAD+ => 2-Oxobutanoate + CO2 + NADH in the cytosol. (2R,3S)-3-methylmalate:NAD+ oxidoreductase, encoded by 979201.3.1872.peg.
- 3-Carboxy-2-hydroxy-4-methylpentanoate + NAD+ <=> 3-Carboxy-4-methyl-2-oxopentanoate + H+ + NADH in the cytosol. 3-isopropylmalate dehydrogenase (EC 1.1.1.85), encoded by 979201.3.1872.peg.
- 3-Carboxy-4-methyl-2-oxopentanoate + H+ => 4-methyl-2-oxopentanoate + CO2 in the cytosol. 2-Oxo-4-methyl-3-carboxypentanoate decarboxylation (EC 1.1.1.85), no gene assigned.
- 3-Carboxy-2-hydroxy-4-methylpentanoate <=> 2-Isopropylmaleate + H2O in the cytosol. 3-isopropylmalate dehydratase (EC 4.2.1.33), encoded by 979201.3.1869_16.peg or 979201.3.1870_15.peg or 979201.3.1871_15.peg.
- 2-Isopropylmaleate + H2O <=> 3-Carboxy-3-hydroxy-4-methylpentanoate in the cytosol. 2-isopropylmalate hydratase (EC 4.2.1.33), encoded by 979201.3.1869_16.peg or 979201.3.1870_15.peg or 979201.3.1871_15.peg.
- 2-methylacetoacetyl-CoA(4-) + CoA => Acetyl-CoA + Propanoyl-CoA in the cytosol. 2-Methylacetyl-CoA thiolase (EC 2.3.1.16), encoded by HMPREF9993_RS01990 or HMPREF9993_RS05110.
- H+ + L-valine <=> CO2 + Isobutylamine in the cytosol. L-Valine carboxy-lyase, encoded by WP_002494266.1 or HMPREF9993_RS11640.

Subsystem: Valine, leucine, and isoleucine metabolism